ecModel (SysBioChalmers/EnzymeConstrained_humanModels): Glycosphingolipid biosynthesis-lacto and neolacto series
Organism: Homo sapiens
27 reactions and 13 genes.

1. (No1)
   LacCer pool [cytosol] + UDP-N-acetylglucosamine [cytosol] + 0.00029869 prot_Q9BYG0 [extracellular] → H+ [cytosol] + lc3Cer [cytosol] + UDP [cytosol]
   Genes: B3GNT5

2. (No1)
   lc3Cer [cytosol] + UDP-galactose [cytosol] + 5.4616e-08 prot_Q9Y5Z6 [extracellular] → H+ [cytosol] + lc4Cer [cytosol] + UDP [cytosol]
   Genes: B3GALT1

3. (No1)
   lc4Cer [cytosol] + UDP-galactose [cytosol] + 5.4616e-08 prot_Q8N5D6 [extracellular] → G00038 [cytosol] + UDP [cytosol]
   Genes: GBGT1

4. (arm)
   lc3Cer + UDP-galactose → pmet_HMR_0875  (cytosol)
   Genes: B4GALT1 or B4GALT2 or B4GALT4 or B4GALT3

5. (No1)
   5.4616e-08 prot_P15291 [extracellular] + pmet_HMR_0875 [cytosol] → H+ [cytosol] + paragloboside [cytosol] + UDP [cytosol]
   Genes: B4GALT1

6. (No1)
   CMP-N-acetylneuraminate [cytosol] + paragloboside [cytosol] + 0.00047081 prot_Q9Y274 [extracellular] → CMP [cytosol] + H+ [cytosol] + sialyl-3-paragloboside [cytosol]
   Genes: ST3GAL6

7. (No1)
   CMP-N-acetylneuraminate [cytosol] + sialyl-3-paragloboside [cytosol] + 0.016033 prot_Q92185 [extracellular] → 3,8-LD1 [cytosol] + CMP [cytosol] + H+ [cytosol]
   Genes: ST8SIA1

8. (arm)
   paragloboside + UDP-N-acetylglucosamine → pmet_HMR_0889  (cytosol)
   Genes: B3GNT2 or B4GAT1 or B3GNT4

9. (No1)
   0.0015694 prot_Q9NY97 [extracellular] + pmet_HMR_0889 [cytosol] → H+ [cytosol] + nLc5Cer [cytosol] + UDP [cytosol]
   Genes: B3GNT2

10. (arm)
   nLc5Cer + UDP-galactose → pmet_HMR_0890  (cytosol)
   Genes: B4GALT1 or B4GALT2 or B4GALT4 or B4GALT3

11. (No1)
   5.4616e-08 prot_P15291 [extracellular] + pmet_HMR_0890 [cytosol] → H+ [cytosol] + nLc6Cer [cytosol] + UDP [cytosol]
   Genes: B4GALT1

12. (arm)
   nLc6Cer + UDP-N-acetylglucosamine → pmet_HMR_0891  (cytosol)
   Genes: B3GNT2 or B4GAT1 or B3GNT4

13. (No1)
   0.0015694 prot_Q9NY97 [extracellular] + pmet_HMR_0891 [cytosol] → H+ [cytosol] + nLc7Cer [cytosol] + UDP [cytosol]
   Genes: B3GNT2

14. (No2)
   0.00029869 prot_O43505 [extracellular] + pmet_HMR_0891 [cytosol] → H+ [cytosol] + nLc7Cer [cytosol] + UDP [cytosol]
   Genes: B4GAT1

15. (No3)
   0.0015694 prot_Q9C0J1 [extracellular] + pmet_HMR_0891 [cytosol] → H+ [cytosol] + nLc7Cer [cytosol] + UDP [cytosol]
   Genes: B3GNT4

16. (No1)
   nLc6Cer [cytosol] + UDP-N-acetylglucosamine [cytosol] + 0.003781 prot_Q8N0V5 [extracellular] → G00077 [cytosol] + H+ [cytosol] + UDP [cytosol]
   Genes: GCNT2

17. (No1)
   CMP-N-acetylneuraminate [cytosol] + nLc6Cer [cytosol] + 0.00047081 prot_Q9Y274 [extracellular] → CMP [cytosol] + H+ [cytosol] + VI3NeuAc-nLc6Cer [cytosol]
   Genes: ST3GAL6

18. (No2)
   5.4616e-08 prot_O60909 [extracellular] + pmet_HMR_0890 [cytosol] → H+ [cytosol] + nLc6Cer [cytosol] + UDP [cytosol]
   Genes: B4GALT2

19. (No3)
   7.716e-05 prot_O60513 [extracellular] + pmet_HMR_0890 [cytosol] → H+ [cytosol] + nLc6Cer [cytosol] + UDP [cytosol]
   Genes: B4GALT4

20. (No4)
   5.4616e-08 prot_O60512 [extracellular] + pmet_HMR_0890 [cytosol] → H+ [cytosol] + nLc6Cer [cytosol] + UDP [cytosol]
   Genes: B4GALT3

21. (No2)
   pmet_HMR_0889 [cytosol] + 0.00029869 prot_O43505 [extracellular] → H+ [cytosol] + nLc5Cer [cytosol] + UDP [cytosol]
   Genes: B4GAT1

22. (No3)
   0.0015694 prot_Q9C0J1 [extracellular] + pmet_HMR_0889 [cytosol] → H+ [cytosol] + nLc5Cer [cytosol] + UDP [cytosol]
   Genes: B3GNT4

23. (No2)
   5.4616e-08 prot_O60909 [extracellular] + pmet_HMR_0875 [cytosol] → H+ [cytosol] + paragloboside [cytosol] + UDP [cytosol]
   Genes: B4GALT2

24. (No3)
   7.716e-05 prot_O60513 [extracellular] + pmet_HMR_0875 [cytosol] → H+ [cytosol] + paragloboside [cytosol] + UDP [cytosol]
   Genes: B4GALT4

25. (No4)
   5.4616e-08 prot_O60512 [extracellular] + pmet_HMR_0875 [cytosol] → H+ [cytosol] + paragloboside [cytosol] + UDP [cytosol]
   Genes: B4GALT3

26. UDP-Alpha-D-Galactose:Sphingosine 1-Beta-Galactosyltransferase, EC 2.4.1.23
   sphingosine + UDP-galactose → H+ + psychosine + UDP  (cytosol)

27. (reversible), EC 2.4.1.23
   H+ + psychosine + UDP → sphingosine + UDP-galactose  (cytosol)